Folate biosynthesis in Bifidobacterium longum
Subsystem of Bifidobacterium_longum_MODEL (pavan-kumar-s/community_modelling), a genome-scale metabolic model of Bifidobacterium longum. It holds 9 reactions and 5 genes.
The model file names no subsystems; reactions are grouped by the subsystem or pathway that their identifiers have in BiGG, VMH, KEGG or MetaCyc, so a group may be only a fragment of its pathway.

- Dihydroneopterin ⇌ Glycolaldehyde + 6-hydroxymethyl dihydropterin in the cytosol. 2-amino-4-hydroxy-6-(D-erythro-1,2,3-trihydroxypropyl)-7,8-dihydropteridine glycolaldehyde-lyase (EC 4.1.2.25), encoded by Bifidobacterium_longum.CDS.1483.
- ATP + 6-hydroxymethyl dihydropterin → AMP + H+ + 2-Amino-4-hydroxy-6-hydroxymethyl-7-8-dihydropteridinediphosphate in the cytosol. ATP:2-amino-4-hydroxy-6-hydroxymethyl-7,8-dihydropteridine 6'-pyrophosphotransferase (EC 2.7.6.3), encoded by Bifidobacterium_longum.CDS.1483.
- ABEE + 2-Amino-4-hydroxy-6-hydroxymethyl-7-8-dihydropteridinediphosphate → PPi + H+ + Dihydropteroate in the cytosol. 2-amino-4-hydroxy-6-hydroxymethyl-7,8-dihydropteridine-diphosphate:4-aminobenzoate 2-amino-4-hydroxydihydropteridine-6-methenyltransferase (EC 2.5.1.15), encoded by Bifidobacterium_longum.CDS.1484 or Bifidobacterium_longum.CDS.1483.
- ABEE + 6-hydroxymethyl dihydropterin ⇌ H2O + Dihydropteroate in the cytosol. 2-amino-4-hydroxy-6-hydroxymethyl-7,8-dihydropteridine:4-aminobenzoate 2-amino-4-hydroxydihydropteridine-6-methenyltransferase (EC 2.5.1.15), encoded by Bifidobacterium_longum.CDS.1484 or Bifidobacterium_longum.CDS.1483.
- ATP + L-Glutamate + Dihydropteroate → ADP + Phosphate + H+ + Dihydrofolate in the cytosol. 7,8-dihydropteroate:L-glutamate ligase (ADP-forming) (EC 6.3.2.12, 6.3.2.17), encoded by Bifidobacterium_longum.CDS.1134.
- H2O + GTP → Formamidopyrimidine nucleoside triphosphate in the cytosol. GTP 8,9-hydrolase (EC 3.5.4.16), encoded by Bifidobacterium_longum.CDS.1485.
- H2O + Formamidopyrimidine nucleoside triphosphate ⇌ Formate + H+ + 2,5-Diaminopyrimidine nucleoside triphosphate in the cytosol. formamidopyrimidine nucleoside triphosphate amidohydrolase (EC 3.5.4.16), encoded by Bifidobacterium_longum.CDS.1485.
- 2,5-Diaminopyrimidine nucleoside triphosphate ⇌ 2,5-Diamino-6-(5'-triphosphoryl-3',4'-trihydroxy-2'-oxopentyl)- amino-4-oxopyrimidine in the cytosol. 2,5-Diaminopyrimidine nucleoside triphosphate mutase (EC 3.5.4.16), encoded by Bifidobacterium_longum.CDS.1485.
- 2,5-Diamino-6-(5'-triphosphoryl-3',4'-trihydroxy-2'-oxopentyl)- amino-4-oxopyrimidine → H2O + 7,8-Dihydroneopterin 3'-triphosphate in the cytosol. 2-Amino-4-hydroxy-6-(erythro-1,2,3-trihydroxypropyl) dihydropteridine triphosphate hydrolase (EC 3.5.4.16), encoded by Bifidobacterium_longum.CDS.306 or Bifidobacterium_longum.CDS.1485.

Genes: Bifidobacterium_longum.CDS.1484, Bifidobacterium_longum.CDS.1483, Bifidobacterium_longum.CDS.306, Bifidobacterium_longum.CDS.1485, Bifidobacterium_longum.CDS.1134